4_gapfilling_aucome (AuReMe/MeneVal): L-glutamine biosynthesis III
Organism: an organism or community that the file does not name
5 reactions and 8 genes.

- phosphoenolpyruvate + hydrogencarbonate => phosphate + oxaloacetate in the cytosol. Phosphoenolpyruvate carboxylase, encoded by c4915.
- acetyl-CoA + H2O + oxaloacetate => citrate + CoA + H+ in the cytosol. Citrate synthase, encoded by (c0452) or (c0796) or (c0797).
- citrate <=> cis-aconitate + H2O in the cytosol. Aconitate hydratase 2, encoded by (c0848) or (c1745) or (c0147).
- cis-aconitate + H2O <=> D-threo-isocitrate in the cytosol. cis-aconitate hydratase, encoded by (c0848) or (c1745) or (c0147).
- D-threo-isocitrate + NADP+ <=> 2-oxoglutarate + CO2 + NADPH in the cytosol. Isocitrate dehydrogenase (NADP), encoded by c1517.